One subsystem of E. coli iJR904 (bioasp/meneco-pp), a genome-scale metabolic model of an organism or community that the file does not name: 110 reactions.
The model file names no subsystems; reactions are grouped by the subsystem or pathway that their identifiers have in BiGG, VMH, KEGG or MetaCyc, so a group may be only a fragment of its pathway.

1. 4-Hydroxy-L-threonine synthase, EC 4.2.3, 4.2.3.1
   H2O + O-Phospho-4-hydroxy-L-threonine => 4-Hydroxy-L-threonine + Phosphate  (cytosol)

2. Acyl-carrier protein synthase, EC 2.7.8.7
   Apoprotein + CoA => H+ + ACP + Adenosine 3',5'-bisphosphate  (cytosol)

3. 4-amino-4-deoxychorismate synthase, EC 2.6.1.85
   Chorismate + gln-L => glu-L + 4-amino-4-deoxychorismate  (cytosol)

4. 4-aminobenzoate synthase, EC 4.1.3.38
   4-amino-4-deoxychorismate => Pyruvate + H+ + 4-Aminobenzoate  (cytosol)

5. Dihydropteroate synthase, EC 2.5.1.15
   4-Aminobenzoate + 6-hydroxymethyl-dihydropterin pyrophosphate => Diphosphate + Dihydropteroate  (cytosol)

6. Dihydrofolate synthase, EC 6.3.2.12, 6.3.2.17
   ATP C10H12N5O13P3 + Dihydropteroate + glu-L => ADP C10H12N5O10P2 + H+ + 7,8-Dihydrofolate + Phosphate  (cytosol)

7. Dihydrofolate reductase, EC 1.5.1.3
   7,8-Dihydrofolate + H+ + NADPH <=> NADP+ + 5,6,7,8-Tetrahydrofolate  (cytosol)

8. 1-deoxy-D-xylulose 5-phosphate synthase, EC 2.2.1.7
   Glyceraldehyde 3-phosphate + H+ + Pyruvate => CO2 + 1-deoxy-D-xylulose 5-phosphate  (cytosol)

9. 1-deoxy-D-xylulose reductoisomerase, EC 1.1.1.267
   1-deoxy-D-xylulose 5-phosphate + H+ + NADPH => NADP+ + 2-C-methyl-D-erythritol 4-phosphate  (cytosol)

10. 2-C-methyl-D-erythritol 4-phosphate cytidylyltransferase, EC 2.7.7.60
   2-C-methyl-D-erythritol 4-phosphate + CTP C9H12N3O14P3 + H+ => 4-(cytidine 5'-diphospho)-2-C-methyl-D-erythritol + Diphosphate  (cytosol)

11. 4-(cytidine 5'-diphospho)-2-C-methyl-D-erythritol kinase, EC 2.7.1.148
   4-(cytidine 5'-diphospho)-2-C-methyl-D-erythritol + ATP C10H12N5O13P3 => ADP C10H12N5O10P2 + H+ + 2-phospho-4-(cytidine 5'-diphospho)-2-C-methyl-D-erythritol  (cytosol)

12. 2-C-methyl-D-erythritol 2,4-cyclodiphosphate synthase, EC 4.6.1.12
   2-phospho-4-(cytidine 5'-diphospho)-2-C-methyl-D-erythritol => CMP C9H12N3O8P + 2-C-methyl-D-erythritol 2,4-cyclodiphosphate  (cytosol)

13. 2C-methyl-D-erythritol 2,4 cyclodiphosphate dehydratase
   2-C-methyl-D-erythritol 2,4-cyclodiphosphate + NADH => H2O + 1-hydroxy-2-methyl-2-(E)-butenyl 4-diphosphate + NAD+  (cytosol)

14. 1-hydroxy-2-methyl-2-(E)-butenyl 4-diphosphate reductase (dmpp), EC 1.17.1.2
   1-hydroxy-2-methyl-2-(E)-butenyl 4-diphosphate + H+ + NADH => Dimethylallyl diphosphate + H2O + NAD+  (cytosol)

15. Dimethylallyltranstransferase, EC 2.5.1.1
   Dimethylallyl diphosphate + Isopentenyl diphosphate => Diphosphate + Geranyl diphosphate  (cytosol)

16. Isopentenyl-diphosphate D-isomerase, EC 5.3.3.2
   Isopentenyl diphosphate <=> Dimethylallyl diphosphate  (cytosol)

17. 1-hydroxy-2-methyl-2-(E)-butenyl 4-diphosphate reductase (ipdp), EC 1.17.1.2
   1-hydroxy-2-methyl-2-(E)-butenyl 4-diphosphate + H+ + NADH => H2O + Isopentenyl diphosphate + NAD+  (cytosol)

18. Undecaprenyl diphosphate synthase, EC 2.5.1, 2.5.1.31, 2.5.1.
   Farnesyl diphosphate + 8 Isopentenyl diphosphate => Undecaprenyl diphosphate + 8 Diphosphate  (cytosol)

19. Pyridoxine 5'-phosphate synthase
   1-deoxy-D-xylulose 5-phosphate + NAD+ + O-Phospho-4-hydroxy-L-threonine => CO2 + H+ + 2 H2O + Phosphate + Pyridoxine 5'-phosphate + NADH  (cytosol)

20. Pyridoxine 5'-phosphate oxidase (anaerboic
   NAD+ + Pyridoxine 5'-phosphate => H+ + Pyridoxal 5'-phosphate + NADH  (cytosol)

21. D-alanine transaminase
   ala-D + Pyridoxal 5'-phosphate => Pyruvate + Pyridoxamine 5'-phosphate  (cytosol)

22. Hypothetical enyme, EC 3.1.3.74
   H2O + Pyridoxamine 5'-phosphate => Pyridoxamine + Phosphate  (cytosol)

23. Alanine transaminase
   ala-L + Pyridoxal 5'-phosphate => Pyruvate + Pyridoxamine 5'-phosphate  (cytosol)

24. Pyridoxal 5-phosphate phosphatase, EC 3.1.3.74
   H2O + Pyridoxal 5'-phosphate => Pyridoxal + Phosphate  (cytosol)

25. Pyridoxal kinase, EC 2.7.1.35
   ATP C10H12N5O13P3 + Pyridoxal => ADP C10H12N5O10P2 + H+ + Pyridoxal 5'-phosphate  (cytosol)

26. Pyridoxine 5'-phosphate oxidase, EC 1.4.3.5
   O2 + Pyridoxine 5'-phosphate => Hydrogen peroxide + Pyridoxal 5'-phosphate  (cytosol)

27. Pyridoxine 5-phosphate phosphatase, EC 3.1.3.74
   H2O + Pyridoxine 5'-phosphate => Pyridoxine + Phosphate  (cytosol)

28. Pyridoxine kinase, EC 2.7.1.35
   ATP C10H12N5O13P3 + Pyridoxine => ADP C10H12N5O10P2 + H+ + Pyridoxine 5'-phosphate  (cytosol)

29. Adenosyl cobinamide kinase, EC 2.7.1.156
   Adenosyl cobinamide + ATP C10H12N5O13P3 => ADP C10H12N5O10P2 + H+ + Adenosyl cobinamide phosphate  (cytosol)

30. 4-amino-2-methyl-5-phosphomethylpyrimidine synthetase
   5-amino-1-(5-phospho-D-ribosyl)imidazole + H2O + NAD+ => 3 H+ + 4-Amino-2-methyl-5-phosphomethylpyrimidine + 2 Formate + NADH  (cytosol)

31. Phosphomethylpyrimidine kinase, EC 2.7.4.7
   4-Amino-2-methyl-5-phosphomethylpyrimidine + ATP C10H12N5O13P3 => ADP C10H12N5O10P2 + 2-Methyl-4-amino-5-hydroxymethylpyrimidine diphosphate  (cytosol)

32. Thiamine-phosphate diphosphorylase, EC 2.5.1.3
   2-Methyl-4-amino-5-hydroxymethylpyrimidine diphosphate + 4-Methyl-5-(2-phosphoethyl)-thiazole + H+ => Thiamin monophosphate + Diphosphate  (cytosol)

33. Thiamine-phosphate kinase, EC 2.7.4.16
   ATP C10H12N5O13P3 + Thiamin monophosphate => ADP C10H12N5O10P2 + Thiamine diphosphate  (cytosol)

34. 2-oxoglutarate decarboxylase, EC 4.1.1.71
   2-Oxoglutarate + H+ + Thiamine diphosphate => CO2 + Succinate semialdehyde-thiamin diphosphate anion  (cytosol)

35. Thiamin pyrophosphatase, EC 3.6.1, 3.6.1.-, 3.6.1.15
   H2O + Thiamine diphosphate => H+ + Thiamin monophosphate + Phosphate  (cytosol)

36. 8-amino-7-oxononanoate synthase, EC 2.3.1.47
   ala-L + H+ + Pimeloyl-CoA <=> CO2 + CoA + 8-Amino-7-oxononanoate  (cytosol)

37. Adenosylmethionine-8-amino-7-oxononanoate transaminase, EC 2.6.1.62
   8-Amino-7-oxononanoate + S-Adenosyl-L-methionine <=> 7,8-Diaminononanoate + S-Adenosyl-4-methylthio-2-oxobutanoate  (cytosol)

38. Dethiobiotin synthase, EC 6.3.3.3
   ATP C10H12N5O13P3 + CO2 + 7,8-Diaminononanoate => ADP C10H12N5O10P2 + 3 H+ + Phosphate + Dethiobiotin  (cytosol)

39. Biotin synthase, EC 2.8.1.6
   S-Adenosyl-L-methionine + Dethiobiotin + Sulfur => H+ + Biotin + dad-5 + met-L  (cytosol)

40. 5'-deoxyadenosine nuclosidase
   dad-5 + H2O => 5'-deoxyribose + Adenine  (cytosol)

41. 5-amino-6-(5-phosphoribosylamino)uracil reductase, EC 1.1.1.193
   5-Amino-6-(5'-phosphoribosylamino)uracil + H+ + NADPH => NADP+ + 5-Amino-6-(5'-phosphoribitylamino)uracil  (cytosol)

42. Pyrimidine phosphatase, EC 3.1.3.-, 3.1.3.104
   5-Amino-6-(5'-phosphoribitylamino)uracil + H2O => 4-(1-D-Ribitylamino)-5-aminouracil + Phosphate  (cytosol)

43. Aspartate 1-decarboxylase, EC 4.1.1.11, 4.1.1.15
   asp-L + H+ => CO2 + ala-B  (cytosol)

44. Pantothenate synthase, EC 6.3.2.1
   ala-B + ATP C10H12N5O13P3 + (R)-Pantoate => H+ + Diphosphate + AMP C10H12N5O7P + (R)-Pantothenate  (cytosol)

45. L-aspartate oxidase
   asp-L + Ubiquinone-8 => H+ + Iminoaspartate + Ubiquinol-8  (cytosol)

46. L-aspartate oxidase
   asp-L + Menaquinone 8 => H+ + Menaquinol 8 + Iminoaspartate  (cytosol)

47. L-aspartate oxidase, EC 1.4.3.16
   asp-L + O2 => H+ + Hydrogen peroxide + Iminoaspartate  (cytosol)

48. Biotin sulfoxide reductase
   D-biotin d-sulfoxide + H+ + NADH => H2O + Biotin + NAD+  (cytosol)

49. Biotin sulfoxide reductase, EC 1.-.-.-
   D-biotin d-sulfoxide + H+ + NADPH => NADP+ + H2O + Biotin  (cytosol)

50. Chorismate pyruvate lyase, EC 4.1.3.40
   Chorismate => Pyruvate + 4-Hydroxybenzoate  (cytosol)

51. 3,4-Dihydroxy-2-butanone-4-phosphate synthase, EC 4.1.99.12
   ru5p-D => H+ + 3,4-dihydroxy-2-butanone 4-phosphate + Formate  (cytosol)

52. 2,3-dihydroxybenzoylserine hydrolase
   2,3-dihydroxybenzoylserine + H2O => 2,3-Dihydroxybenzoate + ser-L  (cytosol)

53. 2,3-dihydro-2,3-dihydroxybenzoate dehydrogenase, EC 1.3.1.28
   2,3-Dihydro-2,3-dihydroxybenzoate + NAD+ <=> H+ + 2,3-Dihydroxybenzoate + NADH  (cytosol)

54. 2,3-dihydroxybenzoate adenylate synthase, EC 2.7.7.58
   2,3-Dihydroxybenzoate + ATP C10H12N5O13P3 + H+ => Diphosphate + (2,3-Dihydroxybenzoyl)adenylate  (cytosol)

55. Enterochelin synthase
   3 (2,3-Dihydroxybenzoyl)adenylate + 3 L-seryl-AMP => 9 H+ + Enterochelin + 6 AMP C10H12N5O7P  (cytosol)

56. (L-seryl)adenylate synthase
   ATP C10H12N5O13P3 + H+ + ser-L <=> L-seryl-AMP + Diphosphate  (cytosol)

57. 1-Deoxy-D-xylulose kinase, EC 2.7.1
   ATP C10H12N5O13P3 + 1-deoxy-D-xylulose => ADP C10H12N5O10P2 + H+ + 1-deoxy-D-xylulose 5-phosphate  (cytosol)

58. Erythrose 4-phosphate dehydrogenase, EC 1.2.1.72
   D-Erythrose 4-phosphate + H2O + NAD+ <=> 2 H+ + 4-Phospho-D-erythronate + NADH  (cytosol)

59. Erythronate 4-phosphate (4per) dehydrogenase, EC 1.1.1.290
   4-Phospho-D-erythronate + NAD+ <=> 2-Oxo-3-hydroxy-4-phosphobutanoate + H+ + NADH  (cytosol)

60. FAD reductase, EC 1.5.1.30, 1.5.1.45
   FAD + H+ + NADPH => NADP+ + FADH2  (cytosol)

61. FMN adenylyltransferase, EC 2.7.7.2
   ATP C10H12N5O13P3 + FMN C17H19N4O9P + H+ => Diphosphate + FAD  (cytosol)

62. FMN reductase, EC 1.5.1.-, 1.5.1.36, 1.5.1.39
   FMN C17H19N4O9P + H+ + NADH => Reduced FMN + NAD+  (cytosol)

63. FMN reductase, EC 1.5.1.-, 1.5.1.38, 1.5.1.39
   FMN C17H19N4O9P + H+ + NADPH => NADP+ + Reduced FMN  (cytosol)

64. GDP diphosphokinase, EC 2.7.6.5
   ATP C10H12N5O13P3 + GDP C10H12N5O11P2 => Guanosine 3',5'-bis(diphosphate) + H+ + AMP C10H12N5O7P  (cytosol)

65. Guanosine-3',5'-bis(diphosphate) 3'-diphosphatase, EC 3.1.7.2
   H2O + Guanosine 3',5'-bis(diphosphate) => Diphosphate + GDP C10H12N5O11P2  (cytosol)

66. Glutamyl-tRNA reductase, EC 1.2.1.70
   L-Glutamyl-tRNA(Glu) + H+ + NADPH => L-Glutamate 1-semialdehyde + NADP+ + TRNA (Glu)  (cytosol)

67. Glutamate-1-semialdehyde aminotransferase, EC 5.4.3.8
   L-Glutamate 1-semialdehyde <=> 5-Amino-4-oxopentanoate  (cytosol)

68. Glutathione oxidoreductase, EC 1.8.1.7
   Oxidized glutathione + H+ + NADPH <=> 2 Reduced glutathione + NADP+  (cytosol)

69. Formaldehyde glutathione ligase (spontaneous), EC 4.4.1.22
   Formaldehyde + Reduced glutathione <=> Hydroxymethylglutathione  (cytosol)

70. Glutathione hydralase (periplasmic), EC 3.4.19, 3.4.19.13
   Reduced glutathione + H2O => glu-L + Cys Gly C5H10N2O3S  (periplasm)

71. Glutathione synthetase, EC 6.3.2.3
   ATP C10H12N5O13P3 + Gamma-L-Glutamyl-L-cysteine + Glycine => Reduced glutathione + ADP C10H12N5O10P2 + H+ + Phosphate  (cytosol)

72. GTP cyclohydrolase I, EC 3.5.4.16
   GTP C10H12N5O14P3 + H2O => 2-Amino-4-hydroxy-6-(erythro-1,2,3-trihydroxypropyl)dihydropteridine triphosphate + H+ + Formate  (cytosol)

73. Dihydroneopterin triphosphate 2'-epimerase, EC 5.1.99.
   2-Amino-4-hydroxy-6-(erythro-1,2,3-trihydroxypropyl)dihydropteridine triphosphate <=> Dihydromonapterin-triphosphate  (cytosol)

74. Dihydroneopterin triphosphate pyrophosphatase, EC 3.6.1.67
   2-Amino-4-hydroxy-6-(erythro-1,2,3-trihydroxypropyl)dihydropteridine triphosphate + H2O => Dihydroneopterin monophosphate + H+ + Diphosphate  (cytosol)

75. Hydroxymethylbilane synthase, EC 2.5.1.61, 4.3.1.8
   H2O + 4 Porphobilinogen => Hydroxymethylbilane + 4 Ammonium  (cytosol)

76. Uroporphyrinogen-III synthase, EC 4.2.1.75
   Hydroxymethylbilane => Uroporphyrinogen III + H2O  (cytosol)

77. Hydroxymethylpyrimidine kinase (ATP), EC 2.7.1.49
   4-Amino-5-hydroxymethyl-2-methylpyrimidine + ATP C10H12N5O13P3 => ADP C10H12N5O10P2 + H+ + 4-Amino-2-methyl-5-phosphomethylpyrimidine  (cytosol)

78. Isochorismate synthase, EC 5.4.4.2
   Chorismate <=> Isochorismate  (cytosol)

79. Isochorismatase, EC 3.3.2.1
   H2O + Isochorismate => Pyruvate + 2,3-Dihydro-2,3-dihydroxybenzoate  (cytosol)

80. 3-methyl-2-oxobutanoate hydroxymethyltransferase, EC 2.1.2.11
   3-Methyl-2-oxobutanoate + H2O + 5,10-Methylenetetrahydrofolate => 5,6,7,8-Tetrahydrofolate + 2-Dehydropantoate  (cytosol)

81. 2-dehydropantoate 2-reductase, EC 1.1.1.169
   2-Dehydropantoate + H+ + NADPH => NADP+ + (R)-Pantoate  (cytosol)

82. NAD kinase, EC 2.7.1.23
   ATP C10H12N5O13P3 + NAD+ => ADP C10H12N5O10P2 + NADP+ + H+  (cytosol)

83. NAD nucleosidase, EC 3.2.2.5, 3.2.2.6, 3.5.1.-
   H2O + NAD+ => H+ + Nicotinamide + ADPribose C15H21N5O14P2  (cytosol)

84. Nicotinamidase, EC 3.5.1.19
   H2O + Nicotinamide => Nicotinate + Ammonium  (cytosol)

85. Nicotinic acid mononucleotide pyrophosphorylase, EC 6.3.4.21
   ATP C10H12N5O13P3 + H2O + Nicotinate + 5-Phospho-alpha-D-ribose 1-diphosphate => ADP C10H12N5O10P2 + Diphosphate + Phosphate + Nicotinate D-ribonucleotide  (cytosol)

86. Nicotinate-nucleotide dimethylbenzimidazole phosphoribosyltransferase, EC 2.4.2.21
   5,6-Dimethylbenzimidazole + Nicotinate D-ribonucleotide => H+ + Nicotinate + N1-(5-Phospho-alpha-D-ribosyl)-5,6-dimethylbenzimidazole  (cytosol)

87. Alpha-ribazole 5-phosphate phosphatase, EC 3.1.3.73
   N1-(5-Phospho-alpha-D-ribosyl)-5,6-dimethylbenzimidazole + H2O => N1-(alpha-D-ribosyl)-5,6-dimethylbenzimidazole + Phosphate  (cytosol)

88. Adenosylcobalamin 5'-phosphate synthase, EC 2.7.8.26
   Adenosine-GDP-cobinamide + N1-(alpha-D-ribosyl)-5,6-dimethylbenzimidazole => H+ + GMP C10H12N5O8P + Adenosylcobalamin  (cytosol)

89. NADP phosphatase, EC 3.1.3.-, 3.1.3.1, 3.1.3.2
   H2O + NADP+ => Phosphate + NAD+  (cytosol)

90. NAD synthase (nh3), EC 6.3.1.5, 6.3.5.1
   ATP C10H12N5O13P3 + Deamino-NAD+ + Ammonium => H+ + Diphosphate + NAD+ + AMP C10H12N5O7P  (cytosol)

91. Nicotinamide-nucleotide amidase, EC 3.5.1.42
   H2O + NMN C11H14N2O8P => Ammonium + Nicotinate D-ribonucleotide  (cytosol)

92. Nicotinate-nucleotide diphosphorylase (carboxylating), EC 2.4.2.19
   2 H+ + 5-Phospho-alpha-D-ribose 1-diphosphate + Quinolinate => CO2 + Diphosphate + Nicotinate D-ribonucleotide  (cytosol)

93. 2-octaprenyl-6-methoxyphenol hydroxylase
   2-Octaprenyl-6-methoxyphenol + 0.5 O2 => 2-Octaprenyl-6-methoxy-1,4-benzoquinol  (cytosol)

94. 2-Octaprenyl-6-methoxy-benzoquinol methylase, EC 2.1.1.201
   2-Octaprenyl-6-methoxy-1,4-benzoquinol + S-Adenosyl-L-methionine => H+ + 2-Octaprenyl-3-methyl-6-methoxy- 1,4-benzoquinol + S-Adenosyl-L-homocysteine  (cytosol)

95. 2-octaprenyl-6-methoxyphenol hydroxylase (anaerobic)
   2-Octaprenyl-6-methoxyphenol + 2 ATP C10H12N5O13P3 + 3 H2O + NAD+ => 2 ADP C10H12N5O10P2 + 3 H+ + 2-Octaprenyl-6-methoxy-1,4-benzoquinol + 2 Phosphate + NADH  (cytosol)

96. Octaprenyl-hydroxybenzoate decarboxylase, EC 4.1.1.98
   3-Octaprenyl-4-hydroxybenzoate + H+ => CO2 + 2-Octaprenylphenol  (cytosol)

97. 2-Octaprenylphenol hydroxylase (anaerobic)
   2-Octaprenylphenol + 2 ATP C10H12N5O13P3 + 3 H2O + NAD+ => 2 ADP C10H12N5O10P2 + 3 H+ + 2 Phosphate + 2-Octaprenyl-6-hydroxyphenol + NADH  (cytosol)

98. Phosphopantothenate-cysteine ligase, EC 6.3.2.5
   D-4'-Phosphopantothenate + CTP C9H12N3O14P3 + cys-L => H+ + N-((R)-4-Phosphopantothenoyl)-L-cysteine + Diphosphate + CMP C9H12N3O8P  (cytosol)

99. Phosphopantothenoylcysteine decarboxylase, EC 4.1.1.36
   N-((R)-4-Phosphopantothenoyl)-L-cysteine + H+ => CO2 + Pantetheine 4'-phosphate  (cytosol)

100. Pantetheine-phosphate adenylyltransferase, EC 2.7.7.3
   ATP C10H12N5O13P3 + H+ + Pantetheine 4'-phosphate => Dephospho-CoA + Diphosphate  (cytosol)

101. Triphosphoribosyl-dephospho-CoA synthase, EC 2.4.2.52
   ATP C10H12N5O13P3 + Dephospho-CoA => 2'-(5''-triphosphoribosyl)-3'-dephospho-CoA + Adenine  (cytosol)

102. Protoporphyrinogen oxidase (anaerobic), EC 1.3.3.4
   3 Fumarate + Protoporphyrinogen IX => 3 Succinate + Protoporphyrin  (cytosol)

103. Ferrochelatase, EC 4.99.1.1
   Fe2+ + Protoporphyrin => 2 H+ + Protoheme C34H30FeN4O4  (cytosol)

104. Riboflavin synthase, EC 2.5.1.9
   2 6,7-Dimethyl-8-(1-D-ribityl)lumazine => 4-(1-D-Ribitylamino)-5-aminouracil + Riboflavin C17H20N4O6  (cytosol)

105. Flavin reductase, EC 1.5.1.30, 1.5.1.41
   H+ + NADPH + Riboflavin C17H20N4O6 => NADP+ + Reduced riboflavin  (cytosol)

106. Flavin reductase (NAD), EC 1.5.1.36, 1.5.1.41
   H+ + NADH + Riboflavin C17H20N4O6 => Reduced riboflavin + NAD+  (cytosol)

107. Sirohydrochlorin dehydrogenase (NAD), EC 1.3.1.76
   Dihydrosirohydrochlorin + NAD+ => H+ + Sirohydrochlorin + NADH  (cytosol)

108. O-succinylbenzoate-CoA synthase, EC 4.2.1.113
   2-Succinyl-6-hydroxy-2,4-cyclohexadiene-1-carboxylate => O-Succinylbenzoate + H2O  (cytosol)

109. O-succinylbenzoate-CoA ligase, EC 6.2.1.26
   ATP C10H12N5O13P3 + CoA + O-Succinylbenzoate => O-Succinylbenzoyl-CoA + Diphosphate + AMP C10H12N5O7P  (cytosol)

110. Thiamine kinase, EC 2.7.1.89
   ATP C10H12N5O13P3 + Thiamin => ADP C10H12N5O10P2 + H+ + Thiamin monophosphate  (cytosol)

Subsystem: Cofactor and Prosthetic Group Biosynthesis